One subsystem of Path2Models BMID000000142357, a genome-scale metabolic model of Chlamydia trachomatis D/SotonD6: 9 reactions and 10 genes.
The model assigns no subsystems; reactions are grouped by the KEGG pathway of their KEGG reaction, so a group may be only a fragment of its pathway. Arrows are two-way because the pipeline did not curate directions.

- beta-D-fructofuranose 6-phosphate(2-) <=> alpha-D-glucose 6-phosphate(2-) in the intracellular. alpha-D-Glucose 6-phosphate ketol-isomerase (EC 5.3.1.9), encoded by SOTOND6_00396 or MetaCyc_GJU4_399_MONOMER.
- alpha-D-glucose 6-phosphate(2-) <=> alpha-D-glucose 1-phosphate(2-) in the intracellular. alpha-D-Glucose 1-phosphate 1,6-phosphomutase (EC 5.4.2.10, 5.4.2.2, 5.4.2.5, 5.4.2.6, 5.4.2.8), encoded by MetaCyc_GJU4_309_MONOMER.
- H(+) + ATP + alpha-D-glucose 1-phosphate(2-) <=> diphosphate(3-) + ADP-D-glucose in the intracellular. ATP:alpha-D-glucose-1-phosphate adenylyltransferase (EC 2.7.7.27), encoded by SOTOND6_00518 or MetaCyc_GJU4_519_MONOMER.
- linear maltodextrin + ADP <=> ADP-D-glucose + linear maltodextrin in the intracellular. ADP-glucose:1,4-alpha-D-glucan 4-alpha-D-glucosyltransferase (EC 2.4.1.21), encoded by SOTOND6_00850.
- linear maltodextrin <=> starch in the intracellular. 1,4-alpha-D-Glucan:1,4-alpha-D-glucan 6-alpha-D-(1,4-alpha-D-glucano)-transferase (EC 2.4.1.18), encoded by SOTOND6_00926.
- linear maltodextrin + alpha-D-glucose 1-phosphate(2-) <=> starch + phosphate in the intracellular. 1,4-alpha-D-Glucan:orthophosphate alpha-D-glucosyltransferase (EC 2.4.1.1), encoded by SOTOND6_00257.
- alpha,alpha-trehalose <=> starch in the intracellular. R09995, encoded by SOTOND6_00044.
- maltose <=> D-glucopyranose + linear maltodextrin in the intracellular. 1,4-alpha-D-Glucan:1,4-alpha-D-glucan 4-alpha-D-glycosyltransferase (EC 2.4.1.25), encoded by SOTOND6_00089.
- maltose + H2O <=> 2 alpha-D-glucose in the intracellular. maltose glucohydrolase (EC 3.2.1.20), encoded by SOTOND6_00089.

Subsystem: Starch and sucrose metabolism